A KEGG organism pathway
Organism: Anabaena sp. 90 (Prokaryotes > Bacteria > Cyanobacteriota > Anabaena)
Derived from the reference map by orthology, which does not show that the pathway is active here.
Only part of this genome's gene assignments is listed here.

Genes
  dnaK (ANA_C13198): chaperone protein DnaK [K04043]
  dnaK (ANA_C20366): chaperone protein DnaK [K04043]
  dnaK (ANA_C20413): chaperone protein DnaK [K04043]
  groEL (ANA_C11745): chaperonin GroEL [K04077; EC 5.6.1.7]
  ANA_C20021: chaperonin GroEL [K04077; EC 5.6.1.7]
  ANA_C12352: heat shock protein 90 [K04079]

Name of this pathway: Integrated stress response (ISR) signaling pathway - Anabaena sp. 90
KEGG pathway anb04156
Class: Cellular Processes > Cell growth and death
